Lactobacillus mixtipabuli strain IWT30 (Tjmoutinho/Lactobacillus): genome-scale metabolic model of Secundilactobacillus mixtipabuli
File 1435342.4.xml in the GitHub repository Tjmoutinho/Lactobacillus.

The model has 1114 reactions, 1186 metabolites and 568 genes. Metabolites by compartment: cytosol 1086, extracellular 100.
The model file names no subsystems; reactions are grouped by the subsystem or pathway that their identifiers have in BiGG, VMH, KEGG or MetaCyc, so a group may be only a fragment of its pathway.

Subsystems (reactions, genes):
- Reactions with no subsystem: 274, 201
- Transport: 108, 89
- Exchange and demand reactions: 101, 0
- Purine metabolism: 52, 47
- Pyrimidine metabolism: 43, 41
- Porphyrin and chlorophyll metabolism: 27, 4
- Arginine and proline metabolism: 24, 24
- Glycolysis / Gluconeogenesis: 21, 29
- Glycine, serine and threonine metabolism: 18, 25
- Fatty acid biosynthesis: 18, 4
- Pentose phosphate pathway: 17, 20
- Galactose metabolism: 15, 10
- Pentose and glucuronate interconversions: 14, 21
- Histidine metabolism: 14, 12
- Phenylalanine, tyrosine and tryptophan biosynthesis: 14, 13
- Amino sugar and nucleotide sugar metabolism: 14, 12
- Fatty acid elongation: 13, 5
- Folate biosynthesis: 11, 8
- One carbon pool by folate: 11, 8
- Nicotinate and nicotinamide metabolism: 11, 12
- Pantothenate and CoA biosynthesis: 10, 10
- Alanine, aspartate and glutamate metabolism: 10, 12
- Terpenoid backbone biosynthesis: 10, 10
- Pyruvate metabolism: 10, 19
- Primary bile acid biosynthesis: 8, 8
- Riboflavin metabolism: 8, 6
- Lysine biosynthesis: 8, 5
- Cysteine and methionine metabolism: 8, 9
- Glycerophospholipid metabolism: 8, 7
- Glyoxylate and dicarboxylate metabolism: 8, 6
- Peptidoglycan biosynthesis: 7, 5
- Propanoate metabolism: 7, 10
- Vitamin B6 metabolism: 7, 6
- Thiamine metabolism: 7, 8
- Naphthalene degradation: 7, 6
- Ubiquinone and other terpenoid-quinone biosynthesis: 7, 5
- Starch and sucrose metabolism: 6, 6
- Citrate cycle (TCA cycle): 6, 4
- Anthocyanin biosynthesis: 6, 1
- Glutathione metabolism: 5, 7
- Fructose and mannose metabolism: 5, 6
- Valine, leucine and isoleucine degradation: 5, 6
- Phenylalanine metabolism: 4, 7
- Glycerolipid metabolism: 4, 10
- Streptomycin biosynthesis: 4, 5
- Atrazine degradation: 4, 3
- Geraniol degradation: 4, 5
- Retinol metabolism: 4, 6
- Benzoate degradation: 3, 4
- Methane metabolism: 3, 4
- alpha-Linolenic acid metabolism: 3, 4
- beta-Alanine metabolism: 3, 3
- Taurine and hypotaurine metabolism: 3, 5
- Fatty Acid Degradation: 3, 10
- Butanoate metabolism: 3, 3
- superpathway of chorismate metabolism: 3, 1
- Drug metabolism - cytochrome P450: 3, 5
- Carbon fixation in photosynthetic organisms: 3, 4
- Tryptophan metabolism: 3, 2
- D-Glutamine and D-glutamate metabolism: 3, 3
- Limonene and pinene degradation: 2, 1
- Phosphonate and phosphinate metabolism: 2, 2
- Ascorbate and aldarate metabolism: 2, 2
- Inositol phosphate metabolism: 2, 1
- Steroid biosynthesis: 2, 1
- Arachidonic acid metabolism: 2, 1
- Ether lipid metabolism: 2, 1
- Polycyclic aromatic hydrocarbon degradation: 2, 1
- Lysine degradation: 2, 1
- Chloroalkane and chloroalkene degradation: 2, 5
- sophoraflavanone G biosynthesis: 2, 2
- D-Alanine metabolism: 2, 2
- Carotenoid biosynthesis: 2, 2
- Zeatin biosynthesis: 2, 1
- Drug metabolism - other enzymes: 2, 3
- Tyrosine metabolism: 2, 8
- S-adenosyl-L-methionine cycle I: 1, 2
- (aminomethyl)phosphonate degradation: 1, 1
- pyruvate fermentation to opines: 1, 1
- poly(ribitol phosphate) wall teichoic acid biosynthesis I (B. subtilis): 1, 1
- Sphingolipid metabolism: 1, 1
- fructan biosynthesis: 1, 2
- glycerol degradation I: 1, 2
- citrate lyase activation: 1, 1
- Clavulanic acid biosynthesis: 1, 2
- Aminobenzoate degradation: 1, 1
- acetyl-CoA fermentation to butanoate II: 1, 3
- Synthesis and degradation of ketone bodies: 1, 1
- 1,3-propanediol biosynthesis (engineered): 1, 1
- Lipoic acid metabolism: 1, 3
- succinoglycan biosynthesis: 1, 1
- Flavone and flavonol biosynthesis: 1, 1
- rubber biosynthesis: 1, 1
- Nitrogen metabolism: 1, 1
- heterolactic fermentation: 1, 2
- ATP biosynthesis: 1, 4
- Lipopolysaccharide biosynthesis: 1, 1
- superpathway of methylglyoxal degradation: 1, 3
- dibenzothiophene desulfurization: 1, 1
- Toluene degradation: 1, 4
- Cyanoamino acid metabolism: 1, 1
- ophiobolin F biosynthesis: 1, 1
- Metabolism of xenobiotics by cytochrome P450: 1, 5
- Glycosphingolipid biosynthesis - ganglio series: 1, 1
- L-methionine salvage from L-homocysteine: 1, 1
- L-lysine biosynthesis V: 1, 1
- Sesquiterpenoid and triterpenoid biosynthesis: 1, 1
- Styrene degradation: 1, 1
- C5-Branched dibasic acid metabolism: 1, 1
- sedoheptulose bisphosphate bypass: 1, 2
- pentose phosphate pathway (oxidative branch) I: 1, 1
- superpathway of pentose and pentitol degradation: 1, 1
- L-leucine degradation I: 1, 0
- enterobacterial common antigen biosynthesis: 1, 0
- L-isoleucine degradation I: 1, 0

Biomass reaction GramPositiveBiomass auto biomass: 41.2914 ATP + 0.00793966 NAD + 0.00793966 NADP + 0.00793966 CoA + 0.00793966 FAD + 0.00793966 Pyridoxal phosphate + 0.00793966 S-Adenosyl-L-methionine + 0.261005 L-Glutamate + 0.00793966 Heme + 0.00793966 Mn2+ + 0.409331 Glycine + 0.00793966 Zn2+ + 0.267561 L-Alanine + 0.0424026 GTP + 0.323695 L-Lysine + 0.148326 L-Aspartate + 0.00793966 GSH + 0.00793966 Sulfate + 0.193398 L-Arginine + 0.0261242 CTP + 0.261005 L-Glutamine + 0.216753 L-Serine + 0.00793966 TPP + 0.00793966 Cu2+ + 0.113498 L-Methionine + 0.0282247 UTP + 0.00793966 Ca2+ + 0.0544956 L-Tryptophan + 0.176189 L-Phenylalanine + 41.257 H+ + 0.11104 L-Tyrosine + 0.056954 L-Cysteine + 0.00793966 Tetrahydrofolate + 0.00793966 Cl- + 0.34746 L-Leucine + 0.015128 dATP + 0.00793966 Putrescine + 0.0819482 L-Histidine + 0.161028 L-Proline + 0.148326 L-Asparagine + 0.00793966 Co2+ + 0.307716 L-Valine + 0.186842 L-Threonine + 0.00793966 Calomide + 0.00793966 10-Formyltetrahydrofolate + 0.00793966 K+ + 0.00793966 Riboflavin + 0.0117471 dGTP + 0.00793966 Mg + 0.00793966 Spermidine + 0.270429 L-Isoleucine + 0.00793966 5-Methyltetrahydrofolate + 0.0117471 dCTP + 0.015128 TTP + 0.00793966 Siroheme + 0.00180606 Bactoprenyl diphosphate + 0.00793966 Fe2+ + 0.00793966 fe3 + 0.00180606 tcam + 0.00793966 ACP + 0.00793966 2-Demethylmenaquinone 8 + 0.00793966 Menaquinone 8 + 0.00858713 phosphatidylethanolamine dioctadecanoyl + 0.00858713 Phosphatidylglycerol dioctadecanoyl + 0.00793966 Ubiquinone-8 + 0.00180606 Peptidoglycan polymer (n subunits) + 0.00180606 glycerol teichoic acid (n=45), linked, unsubstituted + 0.00180606 glycerol teichoic acid (n=45), linked, D-ala substituted + 0.00180606 glycerol teichoic acid (n=45), linked, glucose substituted + 0.00858713 Diisoheptadecanoylphosphatidylethanolamine + 0.00858713 Dianteisoheptadecanoylphosphatidylethanolamine + 0.00858713 Diisoheptadecanoylphosphatidylglycerol + 0.00858713 Dianteisoheptadecanoylphosphatidylglycerol + 0.00180606 Stearoyllipoteichoic acid (n=24), linked, unsubstituted + 0.00180606 Isoheptadecanoyllipoteichoic acid (n=24), linked, unsubstituted + 0.00180606 Anteisoheptadecanoyllipoteichoic acid (n=24), linked, unsubstituted + 0.00180606 Stearoyllipoteichoic acid (n=24), linked, glucose substituted + 0.00180606 Isoheptadecanoyllipoteichoic acid (n=24), linked, glucose substituted + 0.00180606 Anteisoheptadecanoyllipoteichoic acid (n=24), linked, glucose substituted + 0.00180606 Stearoyllipoteichoic acid (n=24), linked, N-acetyl-D-glucosamine + 0.00180606 Isoheptadecanoyllipoteichoic acid (n=24), linked, N-acetyl-D-glucosamine + 0.00180606 Anteisoheptadecanoyllipoteichoic acid (n=24), linked, N-acetyl-D-glucosamine + 0.00180606 Stearoyllipoteichoic acid (n=24), linked, D-alanine substituted + 0.00180606 Isoheptadecanoyllipoteichoic acid (n=24), linked, D-alanine substituted + 0.00180606 Anteisoheptadecanoyllipoteichoic acid (n=24), linked, D-alanine substituted + 0.00858713 Stearoylcardiolipin (B. subtilis) + 0.00858713 Isoheptadecanoylcardiolipin (B. subtilis) + 0.00858713 Anteisoheptadecanoylcardiolipin (B. subtilis) + Protein biosynthesis + DNA replication + RNA transcription => 45.354 H2O + 41.257 ADP + 41.2491 Phosphate + 0.184897 PPi + 0.00793966 Dimethylbenzimidazole + 0.00793966 Cobinamide + Biomass + 0.00793966 apo-ACP + 0.00722423 Peptidoglycan polymer (n-1 subunits)